Reference model reut: Biotin Metabolism
Organism: Cupriavidus necator H16
6 reactions and 9 genes.

- CoA + 6-Carboxyhexanoate + ATP → Diphosphate + AMP + Pimeloyl-CoA in the cytosol. 6-carboxyhexanoate--CoA ligase (EC 6.2.1.14), encoded by (H16_B1438) or (H16_B0928).
- Pimeloyl-CoA + L-Alanine ⇌ CoA + 8-Amino-7-oxononanoate + CO2 in the cytosol. 8-amino-7-oxononanoate synthase (EC 2.3.1.47), encoded by H16_A0181.
- 8-Amino-7-oxononanoate + S-Adenosyl-L-methionine ⇌ S-Adenosyl-4-methylthio-2-oxobutanoate + H+ + 7,8-Diaminononanoate in the cytosol. adenosylmethionine-8-amino-7-oxononanoate transaminase (EC 2.6.1.62), encoded by (H16_B2123) or (H16_A0180).
- ATP + 7,8-Diaminononanoate + CO2 → Phosphate + ADP + Dethiobiotin + 3 H+ in the cytosol. dethiobiotin synthase (EC 6.3.3.3), encoded by H16_A0182.
- S-Adenosyl-L-methionine + Sulfur + Dethiobiotin → Biotin + L-Methionine + da-5 + H+ in the cytosol. Biotin synthase (EC 2.8.1.6), encoded by H16_A0183.
- Biotin + ATP → Biotinyl-5'-AMP + Diphosphate in the cytosol. biotin-[acetyl-CoAcarboxylase] ligase (EC 6.3.4.15), encoded by (H16_A2946) or (H16_A0135).